One subsystem of KBase model GCF_000024225.1, a genome-scale metabolic model of Lancefieldella parvula DSM 20469: 14 reactions and 5 genes.
The model file names no subsystems; reactions are grouped by the subsystem or pathway that their identifiers have in BiGG, VMH, KEGG or MetaCyc, so a group may be only a fragment of its pathway.

- NADH + H+ + Dihydrobiopterin ⇌ NAD + Tetrahydrobiopterin in the cytosol. 5,6,7,8-tetrahydrobiopterin:NAD+ oxidoreductase (EC 1.5.1.34, 1.6.99.7), encoded by APAR_RS06140. KEGG R01793.
- NADPH + H+ + Dihydrobiopterin ⇌ NADP + Tetrahydrobiopterin in the cytosol. 5,6,7,8-tetrahydrobiopterin:NADP+ oxidoreductase (EC 1.5.1.34), encoded by APAR_RS06140. KEGG R01794.
- L-Glutamine + Chorismate ⇌ L-Glutamate + ADC in the cytosol. chorismate:L-glutamine aminotransferase (EC 2.6.1.85), encoded by APAR_RS04905. KEGG R01716.
- ATP + L-Glutamate + Dihydropteroate → ADP + Phosphate + H+ + Dihydrofolate in the cytosol. 7,8-dihydropteroate:L-glutamate ligase (ADP-forming) (EC 6.3.2.12, 6.3.2.17), encoded by APAR_RS03225. KEGG R02237.
- ATP + L-Glutamate + Tetrahydrofolate → ADP + Phosphate + H+ + THF-L-glutamate in the cytosol. Tetrahydrofolate:L-glutamate gamma-ligase (ADP-forming) (EC 6.3.2.17), encoded by APAR_RS03225. KEGG R00942.
- ADC → Pyruvate + H+ + ABEE in the cytosol. 4-amino-4-deoxychorismate pyruvate-lyase (EC 4.1.3.38), no gene assigned. KEGG R05553.
- ABEE + 2-Amino-4-hydroxy-6-hydroxymethyl-7-8-dihydropteridinediphosphate → PPi + H+ + Dihydropteroate in the cytosol. 2-amino-4-hydroxy-6-hydroxymethyl-7,8-dihydropteridine-diphosphate:4-aminobenzoate 2-amino-4-hydroxydihydropteridine-6-methenyltransferase (EC 2.5.1.15), encoded by folP. KEGG R03067.
- ABEE + 6-hydroxymethyl dihydropterin ⇌ H2O + Dihydropteroate in the cytosol. 2-amino-4-hydroxy-6-hydroxymethyl-7,8-dihydropteridine:4-aminobenzoate 2-amino-4-hydroxydihydropteridine-6-methenyltransferase (EC 2.5.1.15), encoded by folP. KEGG R03066.
- H2O + GTP → Formamidopyrimidine nucleoside triphosphate in the cytosol. GTP 8,9-hydrolase (EC 3.5.4.16), encoded by folE. KEGG R00428.
- H2O + Formamidopyrimidine nucleoside triphosphate ⇌ Formate + H+ + 2,5-Diaminopyrimidine nucleoside triphosphate in the cytosol. formamidopyrimidine nucleoside triphosphate amidohydrolase (EC 3.5.4.16), encoded by folE. KEGG R05046.
- 2,5-Diaminopyrimidine nucleoside triphosphate ⇌ 2,5-Diamino-6-(5'-triphosphoryl-3',4'-trihydroxy-2'-oxopentyl)- amino-4-oxopyrimidine in the cytosol. 2,5-Diaminopyrimidine nucleoside triphosphate mutase (EC 3.5.4.16), encoded by folE. KEGG R05048.
- 2,5-Diamino-6-(5'-triphosphoryl-3',4'-trihydroxy-2'-oxopentyl)- amino-4-oxopyrimidine → H2O + 7,8-Dihydroneopterin 3'-triphosphate in the cytosol. 2-Amino-4-hydroxy-6-(erythro-1,2,3-trihydroxypropyl) dihydropteridine triphosphate hydrolase (EC 3.5.4.16), encoded by folE. KEGG R04639.
- 3 H2O + 7,8-Dihydroneopterin 3'-triphosphate → 3 Phosphate + 3 H+ + Dihydroneopterin in the cytosol. 2-Amino-4-hydroxy-6-(erythro-1,2,3-trihydroxypropyl) dihydropteridine triphosphate phosphohydrolase (alkaline optimum) (EC 3.1.3.1), no gene assigned. KEGG R04620.
- Dihydroneopterin → Glycolaldehyde + 6-hydroxymethyl dihydropterin in the cytosol. 2-amino-4-hydroxy-6-(D-erythro-1,2,3-trihydroxypropyl)-7,8-dihydropteridine glycolaldehyde-lyase (EC 4.1.2.25), no gene assigned. KEGG R03504.

Subsystem: Folate biosynthesis